One subsystem of GCA_002925905.1 (dienerlab/2026_strain_course), a genome-scale metabolic model of an organism or community that the file does not name: 5 reactions and 3 genes.

reaction | equation | compartment | EC | gene rule | PMID
Malonyl-CoA:[acyl-carrier-protein] S-malonyltransferase | Malonyl-CoA + ACP => CoA + Malonyl-acyl-carrierprotein- | cytosol | 2.3.1.39 | PRDB01000002_1_336 or PRDB01000011_1_116 | -
myristate-[acyl-carrier-protein] ligase | ATP + ACP + Myristic acid => PPi + H+ + AMP + Myristoyl-ACP | cytosol | 6.2.1.20 | PRDB01000015_1_120 | -
laurate-[acyl-carrier-protein] ligase | ATP + ACP + ddca => PPi + H+ + AMP + Dodecanoyl-ACP | cytosol | 6.2.1.20 | PRDB01000015_1_120 | -
acyl-[acyl-carrier-protein] synthetase  (n-C10:0) | ATP + ACP + Decanoate => PPi + H+ + AMP + Decanoyl-ACP | cytosol | 6.2.1.20 | PRDB01000015_1_120 | -
acyl-[acyl-carrier-protein] synthetase  (n-C8:0) | ATP + ACP + octanoate => PPi + H+ + AMP + Octanoyl-ACP | cytosol | 6.2.1.20 | PRDB01000015_1_120 | -

Subsystem: mycobactin biosynthesis